One subsystem of Diaphorobacter-nitroreducens (paromita98/RECONSTRUCTION-OF-GENOME-SCALE-METABOLIC-MODEL), a genome-scale metabolic model of Diaphorobacter nitroreducens: 3 reactions.

reaction | equation | compartment | EC | gene rule | PMID
rxn03721 | H2O + DNTP <-> H+ + PNP + DETP | cytosol | 3.1.8.1 | - | -
rxn03837 | H2O + Paraoxon <-> H+ + PNP + Diethylphosphoric acid | cytosol | 3.1.8.1 | - | -
rxn11584 | H2O + Aryl dialkyl phosphate <-> H+ + Phenol + Dialkyl phosphate | cytosol | 3.1.8.1 | - | -

Subsystem: parathion degradation